Membrane Lipid Metabolism in Subdoligranulum variabile DSM 15176
Subsystem of Subdoligranulum variabile DSM 15176 (cgj-tang/MAMBO_MCMC_run), a genome-scale metabolic model of Subdoligranulum variabile DSM 15176. It holds 18 reactions and 11 genes.
The model file names no subsystems; reactions are grouped by the subsystem or pathway that their identifiers have in BiGG, VMH, KEGG or MetaCyc, so a group may be only a fragment of its pathway.

- 2 Acetyl-CoA <-> Acetoacetyl-CoA + CoA in the cytosol. acetyl-CoA C-acetyltransferase (EC 2.3.1.9), encoded by 0000000.0.peg.2491 [g45] or 0000000.0.peg.2491 [g45] or 0000000.0.peg.3227 [g46] or 0000000.0.peg.3227 [g46].
- Acetoacetyl-CoA + H+ + NADH <-> (S)-3-hydroxybutanoyl-CoA(4-) + NAD+ in the cytosol. 3-hydroxyacyl-CoA dehydrogenase (acetoacetyl-CoA) (EC 1.1.1.35), encoded by 0000000.0.peg.2493 [g632] or 0000000.0.peg.3229 [g633].
- Acetyl-CoA + Butanoyl-CoA <-> 3-Oxohexanoyl-CoA + CoA in the cytosol. acetyl-CoA C-acyltransferase (butanoyl-CoA) (r) (EC 2.3.1.16), encoded by 0000000.0.peg.2491 [g45] or 0000000.0.peg.2491 [g45] or 0000000.0.peg.3227 [g46] or 0000000.0.peg.3227 [g46].
- 3-Oxohexanoyl-CoA + H+ + NADH <-> (S)-3-Hydroxyhexanoyl-CoA + NAD+ in the cytosol. 3-hydroxyacyl-CoA dehydrogenase (3-oxohexanoyl-CoA) (EC 1.1.1.35), encoded by 0000000.0.peg.2493 [g632] or 0000000.0.peg.3229 [g633].
- Acetyl-CoA + Hexanoyl-CoA (n-C6:0CoA) <-> 3-Oxooctanoyl-CoA + CoA in the cytosol. acetyl-CoA C-acyltransferase (hexanoyl-CoA) (r) (EC 2.3.1.16), encoded by 0000000.0.peg.2491 [g45] or 0000000.0.peg.3227 [g46].
- 3-Oxooctanoyl-CoA + H+ + NADH <-> (S)-3-Hydroxyoctanoyl-CoA + NAD+ in the cytosol. 3-hydroxyacyl-CoA dehydrogenase (3-oxooctanoyl-CoA) (EC 1.1.1.35), encoded by 0000000.0.peg.2493 [g632] or 0000000.0.peg.3229 [g633].
- Acetyl-CoA + Octanoyl-CoA (n-C8:0CoA) <-> 3-Oxodecanoyl-CoA + CoA in the cytosol. acetyl-CoA C-acyltransferase (octanoyl-CoA) (r) (EC 2.3.1.16), encoded by 0000000.0.peg.2491 [g45] or 0000000.0.peg.3227 [g46].
- 3-Oxodecanoyl-CoA + H+ + NADH <-> (S)-3-Hydroxydecanoyl-CoA + NAD+ in the cytosol. 3-hydroxyacyl-CoA dehydrogenase (3-oxodecanoyl-CoA) (EC 1.1.1.35), encoded by 0000000.0.peg.2493 [g632] or 0000000.0.peg.3229 [g633].
- Acetyl-CoA + Decanoyl-CoA (n-C10:0CoA) <-> 3-Oxododecanoyl-CoA + CoA in the cytosol. acetyl-CoA C-acyltransferase (decanoyl-CoA) (r) (EC 2.3.1.16), encoded by 0000000.0.peg.2491 [g45] or 0000000.0.peg.3227 [g46].
- 3-Oxododecanoyl-CoA + H+ + NADH <-> (S)-3-Hydroxydodecanoyl-CoA + NAD+ in the cytosol. 3-hydroxyacyl-CoA dehydrogenase (3-oxododecanoyl-CoA) (EC 1.1.1.35), encoded by 0000000.0.peg.2493 [g632] or 0000000.0.peg.3229 [g633].
- Acetyl-CoA + Dodecanoyl-CoA (n-C12:0CoA) <-> 3-Oxotetradecanoyl-CoA + CoA in the cytosol. acetyl-CoA C-acyltransferase (dodecanoyl-CoA) (r) (EC 2.3.1.16), encoded by 0000000.0.peg.2491 [g45] or 0000000.0.peg.3227 [g46].
- 3-Oxotetradecanoyl-CoA + H+ + NADH <-> (S)-3-Hydroxytetradecanoyl-CoA + NAD+ in the cytosol. 3-hydroxyacyl-CoA dehydrogenase (3-oxotetradecanoyl-CoA) (EC 1.1.1.35), encoded by 0000000.0.peg.2493 [g632] or 0000000.0.peg.3229 [g633].
- Acetyl-CoA + Tetradecanoyl-CoA (n-C14:0CoA) <-> 3-oxopalmitoyl-CoA(4-) + CoA in the cytosol. acetyl-CoA C-acyltransferase (tetradecanoyl-CoA) (r) (EC 2.3.1.16), encoded by 0000000.0.peg.2491 [g45] or 0000000.0.peg.3227 [g46].
- 3-oxopalmitoyl-CoA(4-) + H+ + NADH <-> (S)-3-Hydroxyhexadecanoyl-CoA + NAD+ in the cytosol. 3-hydroxyacyl-CoA dehydrogenase (3-oxohexadecanoyl-CoA) (EC 1.1.1.35), encoded by 0000000.0.peg.2493 [g632] or 0000000.0.peg.3229 [g633].
- Acetyl-CoA + ATP + Bicarbonate -> ADP + H+ + Malonyl-CoA + phosphate in the cytosol. acetyl-CoA carboxylase (EC 6.4.1.2), encoded by 0000000.0.peg.1187 [g51].
- acyl carrier protein + Malonyl-CoA <-> CoA + Malonyl-[acyl-carrier protein] in the cytosol. Malonyl-CoA-ACP transacylase (EC 2.3.1.85), encoded by 0000000.0.peg.1217 [g5] or 0000000.0.peg.4290 [g6].
- Acetyl-ACP + H+ + Malonyl-[acyl-carrier protein] -> acyl carrier protein + Acetoacetyl-ACP + CO2 in the cytosol. beta-ketoacyl-ACP synthase (EC 2.3.1.41), encoded by (0000000.0.peg.1215 [g23] and 0000000.0.peg.1219 [g24]) or (0000000.0.peg.4288 [g25] and 0000000.0.peg.4292 [g26]).
- acyl carrier protein + Acetyl-CoA <-> Acetyl-ACP + CoA in the cytosol. Acetyl-CoA ACP transacylase (EC 2.3.1.38), encoded by (0000000.0.peg.1215 [g23] and 0000000.0.peg.1219 [g24]) or (0000000.0.peg.4288 [g25] and 0000000.0.peg.4292 [g26]).

Genes: 0000000.0.peg.2491, 0000000.0.peg.3227, 0000000.0.peg.1187, 0000000.0.peg.1215, 0000000.0.peg.1219, 0000000.0.peg.4288, 0000000.0.peg.4292, 0000000.0.peg.2493, 0000000.0.peg.3229, 0000000.0.peg.1217, 0000000.0.peg.4290